Amino acids and related molecules in Bacillus subtilis subsp. subtilis str. 168
Subsystem of yh2_transposed_filled_constrained (YahyaFarooqi/AntiGEM), a genome-scale metabolic model of Bacillus subtilis subsp. subtilis str. 168. It holds 9 reactions and 10 genes.
The model file names no subsystems; reactions are grouped by the subsystem or pathway that their identifiers have in BiGG, VMH, KEGG or MetaCyc, so a group may be only a fragment of its pathway.

reaction | equation | compartment | EC | gene rule | PMID
APATi: Tetrahydrodipicolinate acetyltransferase | Acetyl-CoA + H2O + 2,3,4,5-Tetrahydrodipicolinate → N Acetyl L 2 amino 6 oxopimelate + CoA | cytosol | 2.3.1.-, 2.3.1.89 | dapH | -
APTA1i: Acetyl L L diaminopimelate aminotransferase | N Acetyl L 2 amino 6 oxopimelate + L-Glutamate → N6 Acetyl LL 2 6 diaminopimelate + 2-Oxoglutarate | cytosol | - | dapX | -
ADPDA: N6 acetyl LL 2 6 diaminoheptanedioate amidohydrolase | N6 Acetyl LL 2 6 diaminopimelate + H2O ⇌ LL-2,6-Diaminoheptanedioate + Acetate | cytosol | - | dapI | -
HSTPTr: Histidinol phosphate transaminase | L-Glutamate + 3-(Imidazol-4-yl)-2-oxopropyl phosphate ⇌ 2-Oxoglutarate + H+ + L-Histidinol phosphate | cytosol | 2.6.1.9 | hisH or hisC | -
IG3PS_1: Imidazole glycerol 3 phosphate synthase | L-Glutamine + 5-[(5-phospho-1-deoxyribulos-1-ylamino)methylideneamino]-1-(5-phosphoribosyl)imidazole-4-carboxamide → 5-Amino-1-(5-Phospho-D-ribosyl)imidazole-4-carboxamide + D-erythro-1-(Imidazol-4-yl)glycerol 3-phosphate + L-Glutamate + 2 H+ | cytosol | 4.1.3.-, 2.4.2.- | hisF | -
IGPDH_1: Imidazoleglycerol phosphate dehydratase | D-erythro-1-(Imidazol-4-yl)glycerol 3-phosphate + H+ → H2O + 3-(Imidazol-4-yl)-2-oxopropyl phosphate | cytosol | 4.2.1.19 | hisB | -
ORNTAC_1: Ornithine transacetylase | N2-Acetyl-L-ornithine + L-Glutamate ⇌ N-Acetyl-L-glutamate + L Ornithine | cytosol | 2.3.1.35 | argJ | -
OCBT_1: Ornithine carbamoyltransferase | Carbamoyl phosphate + L Ornithine ⇌ L-Citrulline + H+ + Phosphate | cytosol | 2.1.3.3 | argF | -
PRAMPC_1: Phosphoribosyl AMP cyclohydrolase | H2O + H+ + 1-(5-Phosphoribosyl)-AMP → 1-(5-Phosphoribosyl)-5-[(5-phosphoribosylamino)methylideneamino]imidazole-4-carboxamide | cytosol | 3.5.4.19 | hisIE | -

Genes: dapH, dapX, dapI, hisH, hisC, hisF, hisB, argJ, argF, hisIE